1496.6007.PATRIC.KEGGprot.bhi (csbl/cdifficile_diet_interactions): Synthesis and degradation of ketone bodies
Organism: an organism or community that the file does not name
3 reactions and 2 genes.
The model file names no subsystems; reactions are grouped by the subsystem or pathway that their identifiers have in BiGG, VMH, KEGG or MetaCyc, so a group may be only a fragment of its pathway.
Identifiers like cdf:CD630_26790 are KEGG genes, often of other species, which seem to stand in for this genome's matching genes.

1. 3-Hydroxybutanoate:Nad+ Oxidoreductase, Glyoxysome (rxn34633_c), EC 1.1.1.30
   (R)-3-Hydroxybutanoate + NAD ⇌ Acetoacetate + NADH + H+  (cytosol)
   Genes: cdf:CD630_26790

2. Hydroxymethylglutaryl Coenzyme A Lyase (rxn27937_c), EC 4.1.3.4
   HMG-CoA → Acetyl-CoA + Acetoacetate  (cytosol)
   Genes: cdf:CD630_07970

3. Acetyl-Coa:Acetoacetyl-Coa C-Acetyltransferase (Thioester-Hydrolysing, Carboxymethyl-Forming) (rxn01454_c), EC 2.3.3.10, 4.1.3.5
   H2O + Acetyl-CoA + Acetoacetyl-CoA → CoA + H+ + HMG-CoA  (cytosol)

Genes: cdf:CD630_26790, cdf:CD630_07970